GCA_003315195.1 (dienerlab/2026_strain_course): GDP-glucose biosynthesis
Organism: an organism or community that the file does not name
5 reactions and 1 gene.

1. alpha-D-Glucose 1-phosphate 1,6-phosphomutase, EC 5.4.2.2
   Glucose-1-phosphate ⇌ D-glucose-6-phosphate  (cytosol)
   Genes: QNRV01000005_1_27

2. D-Ribose 1,5-phosphomutase, EC 5.4.2.2
   Ribose 1-phosphate ⇌ ribose-5-phosphate  (cytosol)
   Genes: QNRV01000005_1_27

3. alpha-D-Hexose 1-phosphate 1,6-phosphomutase, EC 5.4.2.2
   alpha-D-Hexose 1-phosphate ⇌ alpha-D-Hexose 6-phosphate  (cytosol)
   Genes: QNRV01000005_1_27

4. alpha-D-glucose 1,6-phosphomutase, EC 5.4.2.2
   Glucose-1-phosphate ⇌ beta-D-Glucose 6-phosphate  (cytosol)
   Genes: QNRV01000005_1_27

5. D-Ribose 1,5-phosphomutase, EC 5.4.2.2
   Ribose 1-phosphate ⇌ alpha-D-Ribose 5-phosphate  (cytosol)
   Genes: QNRV01000005_1_27